A KEGG organism pathway
Organism: Orbus sturtevantii (Prokaryotes > Bacteria > other Gammaproteobacteria > Orbus)
Genes are placed on KEGG's reference pathway by orthology. The organism may not use every step.
Only part of this genome's gene assignments is listed here.

[Reaction sequence 1]
Step 1: Acetyl-[acyl-carrier protein] + Malonyl-[acyl-carrier protein] => Acetoacetyl-[acp]. Acetyl-[acyl-carrier protein] + Malonyl-[acyl-carrier protein] <=> Acetoacetyl-[acp] + CO2 + Acyl-carrier protein (R04355, EC 2.3.1.179, 2.3.1.41). Catalysed by 3-oxoacyl-[acyl-carrier-protein] synthase I: fabB (RHO12_11900); 3-oxoacyl-[acyl-carrier-protein] synthase II: fabF (RHO12_10285).
Step 2: Acetoacetyl-[acp] => (3R)-3-Hydroxybutanoyl-[acyl-carrier protein]. (3R)-3-Hydroxybutanoyl-[acyl-carrier protein] + NADP+ <=> Acetoacetyl-[acp] + NADPH + H+ (R04533, EC 1.1.1.100). Catalysed by 3-oxoacyl-[acyl-carrier protein] reductase: fabG (RHO12_10275).
Step 3: (3R)-3-Hydroxybutanoyl-[acyl-carrier protein] => But-2-enoyl-[acyl-carrier protein]. (3R)-3-Hydroxybutanoyl-[acyl-carrier protein] <=> But-2-enoyl-[acyl-carrier protein] + H2O (R04428, EC 4.2.1.59). Catalysed by 3-hydroxyacyl-[acyl-carrier protein] dehydratase / trans-2-decenoyl-[acyl-carrier protein] isomerase: fabA (RHO12_11165); 3-hydroxyacyl-[acyl-carrier-protein] dehydratase: fabZ (RHO12_08730).
Step 4: But-2-enoyl-[acyl-carrier protein] => Butyryl-[acp]. Butyryl-[acp] + NAD+ <=> But-2-enoyl-[acyl-carrier protein] + NADH + H+ (R04429, EC 1.3.1.9). Catalysed by enoyl-[acyl-carrier protein] reductase / trans-2-enoyl-CoA reductase (NAD+): RHO12_02605.
Step 5: Butyryl-[acp] + Malonyl-[acyl-carrier protein] => 3-Oxohexanoyl-[acp]. Butyryl-[acp] + Malonyl-[acyl-carrier protein] <=> 3-Oxohexanoyl-[acp] + CO2 + Acyl-carrier protein (R04952, EC 2.3.1.179, 2.3.1.41). Catalysed by 3-oxoacyl-[acyl-carrier-protein] synthase I: fabB; 3-oxoacyl-[acyl-carrier-protein] synthase II: fabF.
Step 6: 3-Oxohexanoyl-[acp] => (3R)-3-Hydroxyhexanoyl-[acyl-carrier protein]. (3R)-3-Hydroxyhexanoyl-[acyl-carrier protein] + NADP+ <=> 3-Oxohexanoyl-[acp] + NADPH + H+ (R04953, EC 1.1.1.100). Catalysed by 3-oxoacyl-[acyl-carrier protein] reductase: fabG.
Step 7: (3R)-3-Hydroxyhexanoyl-[acyl-carrier protein] => trans-Hex-2-enoyl-[acp]. (3R)-3-Hydroxyhexanoyl-[acyl-carrier protein] <=> trans-Hex-2-enoyl-[acp] + H2O (R04954, EC 4.2.1.59). Catalysed by 3-hydroxyacyl-[acyl-carrier protein] dehydratase / trans-2-decenoyl-[acyl-carrier protein] isomerase: fabA; 3-hydroxyacyl-[acyl-carrier-protein] dehydratase: fabZ.
Step 8: trans-Hex-2-enoyl-[acp] => Hexanoyl-[acp]. Hexanoyl-[acp] + NAD+ <=> trans-Hex-2-enoyl-[acp] + NADH + H+ (R04955, EC 1.3.1.9). Catalysed by enoyl-[acyl-carrier protein] reductase / trans-2-enoyl-CoA reductase (NAD+): RHO12_02605.
Step 9: Hexanoyl-[acp] + Malonyl-[acyl-carrier protein] => 3-Oxooctanoyl-[acp]. Hexanoyl-[acp] + Malonyl-[acyl-carrier protein] <=> 3-Oxooctanoyl-[acp] + CO2 + Acyl-carrier protein (R04957, EC 2.3.1.179, 2.3.1.41). Catalysed by 3-oxoacyl-[acyl-carrier-protein] synthase I: fabB; 3-oxoacyl-[acyl-carrier-protein] synthase II: fabF.
Step 10: 3-Oxooctanoyl-[acp] => (3R)-3-Hydroxyoctanoyl-[acyl-carrier protein]. (3R)-3-Hydroxyoctanoyl-[acyl-carrier protein] + NADP+ <=> 3-Oxooctanoyl-[acp] + NADPH + H+ (R04536, EC 1.1.1.100). Catalysed by 3-oxoacyl-[acyl-carrier protein] reductase: fabG.
Step 11: (3R)-3-Hydroxyoctanoyl-[acyl-carrier protein] => trans-Oct-2-enoyl-[acp]. (3R)-3-Hydroxyoctanoyl-[acyl-carrier protein] <=> trans-Oct-2-enoyl-[acp] + H2O (R04537, EC 4.2.1.59). Catalysed by 3-hydroxyacyl-[acyl-carrier protein] dehydratase / trans-2-decenoyl-[acyl-carrier protein] isomerase: fabA; 3-hydroxyacyl-[acyl-carrier-protein] dehydratase: fabZ.
Step 12: trans-Oct-2-enoyl-[acp] => Octanoyl-[acp]. Octanoyl-[acp] + NAD+ <=> trans-Oct-2-enoyl-[acp] + NADH + H+ (R04958, EC 1.3.1.9). Catalysed by enoyl-[acyl-carrier protein] reductase / trans-2-enoyl-CoA reductase (NAD+): RHO12_02605.
Step 13: Octanoyl-[acp] + Malonyl-[acyl-carrier protein] => 3-Oxodecanoyl-[acp]. Octanoyl-[acp] + Malonyl-[acyl-carrier protein] <=> 3-Oxodecanoyl-[acp] + CO2 + Acyl-carrier protein (R04960, EC 2.3.1.179, 2.3.1.41). Catalysed by 3-oxoacyl-[acyl-carrier-protein] synthase I: fabB; 3-oxoacyl-[acyl-carrier-protein] synthase II: fabF.
Step 14: 3-Oxodecanoyl-[acp] => (3R)-3-Hydroxydecanoyl-[acyl-carrier protein]. (3R)-3-Hydroxydecanoyl-[acyl-carrier protein] + NADP+ <=> 3-Oxodecanoyl-[acp] + NADPH (R04534, EC 1.1.1.100). Catalysed by 3-oxoacyl-[acyl-carrier protein] reductase: fabG.
Step 15: (3R)-3-Hydroxydecanoyl-[acyl-carrier protein] => trans-Dec-2-enoyl-[acp]. (3R)-3-Hydroxydecanoyl-[acyl-carrier protein] <=> trans-Dec-2-enoyl-[acp] + H2O (R04535, EC 4.2.1.59). Catalysed by 3-hydroxyacyl-[acyl-carrier protein] dehydratase / trans-2-decenoyl-[acyl-carrier protein] isomerase: fabA; 3-hydroxyacyl-[acyl-carrier-protein] dehydratase: fabZ.
Step 16: trans-Dec-2-enoyl-[acp] => Decanoyl-[acp]. Decanoyl-[acp] + NAD+ <=> trans-Dec-2-enoyl-[acp] + NADH + H+ (R04961, EC 1.3.1.9). Catalysed by enoyl-[acyl-carrier protein] reductase / trans-2-enoyl-CoA reductase (NAD+): RHO12_02605.
Step 17: Decanoyl-[acp] + Malonyl-[acyl-carrier protein] => 3-Oxododecanoyl-[acp]. Decanoyl-[acp] + Malonyl-[acyl-carrier protein] <=> 3-Oxododecanoyl-[acp] + CO2 + Acyl-carrier protein (R04963, EC 2.3.1.179, 2.3.1.41). Catalysed by 3-oxoacyl-[acyl-carrier-protein] synthase I: fabB; 3-oxoacyl-[acyl-carrier-protein] synthase II: fabF.
Step 18: 3-Oxododecanoyl-[acp] => (3R)-3-Hydroxydodecanoyl-[acyl-carrier protein]. (3R)-3-Hydroxydodecanoyl-[acyl-carrier protein] + NADP+ <=> 3-Oxododecanoyl-[acp] + NADPH + H+ (R04964, EC 1.1.1.100). Catalysed by 3-oxoacyl-[acyl-carrier protein] reductase: fabG.
Step 19: (3R)-3-Hydroxydodecanoyl-[acyl-carrier protein] => trans-Dodec-2-enoyl-[acp]. (3R)-3-Hydroxydodecanoyl-[acyl-carrier protein] <=> trans-Dodec-2-enoyl-[acp] + H2O (R04965, EC 4.2.1.59). Catalysed by 3-hydroxyacyl-[acyl-carrier protein] dehydratase / trans-2-decenoyl-[acyl-carrier protein] isomerase: fabA; 3-hydroxyacyl-[acyl-carrier-protein] dehydratase: fabZ.
Step 20: trans-Dodec-2-enoyl-[acp] => Dodecanoyl-[acyl-carrier protein]. Dodecanoyl-[acyl-carrier protein] + NAD+ <=> trans-Dodec-2-enoyl-[acp] + NADH + H+ (R04724, EC 1.3.1.9). Catalysed by enoyl-[acyl-carrier protein] reductase / trans-2-enoyl-CoA reductase (NAD+): RHO12_02605.
Step 21: Dodecanoyl-[acyl-carrier protein] + Malonyl-[acyl-carrier protein] => 3-Oxotetradecanoyl-[acp]. Dodecanoyl-[acyl-carrier protein] + Malonyl-[acyl-carrier protein] <=> 3-Oxotetradecanoyl-[acp] + CO2 + Acyl-carrier protein (R04726, EC 2.3.1.179, 2.3.1.41). Catalysed by 3-oxoacyl-[acyl-carrier-protein] synthase I: fabB; 3-oxoacyl-[acyl-carrier-protein] synthase II: fabF.
Step 22: 3-Oxotetradecanoyl-[acp] => (3R)-3-Hydroxytetradecanoyl-[acyl-carrier protein]. (3R)-3-Hydroxytetradecanoyl-[acyl-carrier protein] + NADP+ <=> 3-Oxotetradecanoyl-[acp] + NADPH + H+ (R04566, EC 1.1.1.100). Catalysed by 3-oxoacyl-[acyl-carrier protein] reductase: fabG.
Step 23: (3R)-3-Hydroxytetradecanoyl-[acyl-carrier protein] => trans-Tetradec-2-enoyl-[acp]. (3R)-3-Hydroxytetradecanoyl-[acyl-carrier protein] <=> trans-Tetradec-2-enoyl-[acp] + H2O (R04568, EC 4.2.1.59). Catalysed by 3-hydroxyacyl-[acyl-carrier protein] dehydratase / trans-2-decenoyl-[acyl-carrier protein] isomerase: fabA; 3-hydroxyacyl-[acyl-carrier-protein] dehydratase: fabZ.
Step 24: trans-Tetradec-2-enoyl-[acp] => Tetradecanoyl-[acp]. Tetradecanoyl-[acp] + NAD+ <=> trans-Tetradec-2-enoyl-[acp] + NADH + H+ (R04966, EC 1.3.1.9). Catalysed by enoyl-[acyl-carrier protein] reductase / trans-2-enoyl-CoA reductase (NAD+): RHO12_02605.
Step 25: Tetradecanoyl-[acp] + Malonyl-[acyl-carrier protein] => 3-Oxohexadecanoyl-[acp]. Tetradecanoyl-[acp] + Malonyl-[acyl-carrier protein] <=> 3-Oxohexadecanoyl-[acp] + CO2 + Acyl-carrier protein (R04968, EC 2.3.1.179, 2.3.1.41). Catalysed by 3-oxoacyl-[acyl-carrier-protein] synthase I: fabB; 3-oxoacyl-[acyl-carrier-protein] synthase II: fabF.
Step 26: 3-Oxohexadecanoyl-[acp] => (3R)-3-Hydroxypalmitoyl-[acyl-carrier protein]. (3R)-3-Hydroxypalmitoyl-[acyl-carrier protein] + NADP+ <=> 3-Oxohexadecanoyl-[acp] + NADPH + H+ (R04543, EC 1.1.1.100). Catalysed by 3-oxoacyl-[acyl-carrier protein] reductase: fabG.
Step 27: (3R)-3-Hydroxypalmitoyl-[acyl-carrier protein] => trans-Hexadec-2-enoyl-[acp]. (3R)-3-Hydroxypalmitoyl-[acyl-carrier protein] <=> trans-Hexadec-2-enoyl-[acp] + H2O (R04544, EC 4.2.1.59). Catalysed by 3-hydroxyacyl-[acyl-carrier protein] dehydratase / trans-2-decenoyl-[acyl-carrier protein] isomerase: fabA; 3-hydroxyacyl-[acyl-carrier-protein] dehydratase: fabZ.
Step 28: trans-Hexadec-2-enoyl-[acp] => Hexadecanoyl-[acp]. Hexadecanoyl-[acp] + NAD+ <=> trans-Hexadec-2-enoyl-[acp] + NADH + H+ (R04969, EC 1.3.1.9). Catalysed by enoyl-[acyl-carrier protein] reductase / trans-2-enoyl-CoA reductase (NAD+): RHO12_02605.

[Further reactions]
- Acetyl-CoA => Malonyl-CoA. ATP + Acetyl-CoA + HCO3- <=> ADP + Orthophosphate + Malonyl-CoA (R00742, EC 6.4.1.2). Catalysed by acetyl-CoA carboxylase, biotin carboxylase subunit: accC (RHO12_09155); acetyl-CoA carboxylase carboxyl transferase subunit beta: accD (RHO12_07155); acetyl-CoA carboxylase biotin carboxyl carrier protein: accB (RHO12_09160).
- Malonyl-CoA => Malonyl-[acyl-carrier protein]. Malonyl-CoA + Acyl-carrier protein <=> CoA + Malonyl-[acyl-carrier protein] (R01626, EC 2.3.1.39). Catalysed by [acyl-carrier-protein] S-malonyltransferase: fabD (RHO12_10270).
- Hexadecanoyl-[acp] => 3-Oxostearoyl-[acp]. Hexadecanoyl-[acp] + Malonyl-[acyl-carrier protein] <=> 3-Oxostearoyl-[acp] + Acyl-carrier protein + CO2 (R07762, EC 2.3.1.179, 2.3.1.41). Catalysed by 3-oxoacyl-[acyl-carrier-protein] synthase I: fabB; 3-oxoacyl-[acyl-carrier-protein] synthase II: fabF.
- 3-Oxostearoyl-[acp] => (3R)-3-Hydroxyoctadecanoyl-[acyl-carrier protein]. 3-Oxostearoyl-[acp] + NADPH + H+ <=> (3R)-3-Hydroxyoctadecanoyl-[acyl-carrier protein] + NADP+ (R07763, EC 1.1.1.100). Catalysed by 3-oxoacyl-[acyl-carrier protein] reductase: fabG.
- (3R)-3-Hydroxyoctadecanoyl-[acyl-carrier protein] => (2E)-Octadecenoyl-[acp]. (3R)-3-Hydroxyoctadecanoyl-[acyl-carrier protein] <=> (2E)-Octadecenoyl-[acp] + H2O (R07764, EC 2.3.1.-, 4.2.1.-). Catalysed by 3-hydroxyacyl-[acyl-carrier-protein] dehydratase: fabZ.

This pathway is Fatty acid metabolism - Orbus sturtevantii.
KEGG pathway osv01212
Class: Pathway map

[Modules complete in this genome]
- Fatty acid biosynthesis, elongation (M00083)
